Nucleotide Metabolism in an organism or community that the file does not name
Subsystem of NL_bin_18_pep (JianfengLiu1/Biohydrogen_GEMs_iMeta), a genome-scale metabolic model of an organism or community that the file does not name. It holds 7 reactions and 4 genes.
The model file names no subsystems; reactions are grouped by the subsystem or pathway that their identifiers have in BiGG, VMH, KEGG or MetaCyc, so a group may be only a fragment of its pathway.

1. Adenylate kinase (Inorganic triphosphate) (ADK2), EC 2.7.4.3
   AMP + Inorganic triphosphate <-> ADP + Diphosphate  (cytosol)
   Genes: NL_bin_18_GM000939
   MetaNetX MNXR95451

2. Adenylate kinase (Inorganic triphosphate) (ADK2_1)
   AMP + Inorganic triphosphate <-> ADP + Diphosphate  (cytosol)
   Genes: NL_bin_18_GM000939

3. CMP deaminase (CMPDAi), EC 3.5.4.12
   CMP + H2O + H+ -> Ammonium + UMP  (cytosol)
   Genes: NL_bin_18_GM001538
   MetaNetX MNXR96803

4. CTP synthase  NH3 (CTPS1), EC 6.3.4.2
   ATP + Ammonium + UTP -> ADP + CTP + 2 H+ + Phosphate  (cytosol)
   Genes: NL_bin_18_GM001246
   Rhea 16597, 16598; KEGG R00571; MetaNetX MNXR96944

5. Glutamyl-tRNA synthetase (GLUTRS_3)
   ATP + L-Glutamate + TRNA (Glu) -> AMP + L-Glutamyl-tRNA(Glu) + Diphosphate  (cytosol)
   Genes: NL_bin_18_GM001169

6. Dihydoorotic acid dehydrogenase NAD (DHORD6)
   (S)-Dihydroorotate + NAD+ -> H+ + NADH + Orotate  (cytosol)

7. NAD kinase dTTP (NADKd)
   DTTP + NAD+ <-> DTDP + H+ + NADP+  (cytosol)